AGORA2 Enterococcus faecium E1636: Fatty acid synthesis
Organism: Enterococcus faecium E1636
110 reactions and 8 genes.

reaction | equation | compartment | EC | gene rule | PMID
2-methylpropionyl-ACPmalonyl-[acyl-carrier-protein] C-acyltransferase (decarboxylating) | 2-methylpropionyl-ACP,isobutyryl-ACP + H+ + Malonyl-[acyl-carrier protein] => 4-methyl-3-oxo-pentanoyl-ACP + acyl carrier protein + CO2 | cytosol | 2.3.1.41 | EFME1636_RS09020 and EFME1636_RS09040 | -
4-methyl-3-oxo-pentanoyl-ACPNADP+ oxidoreductase | 4-methyl-3-oxo-pentanoyl-ACP + H+ + NADPH <=> 4-methyl-3-hydroxy-pentanoyl-ACP + NADP+ | cytosol | 1.1.1.100 | EFME1636_RS07400 or EFME1636_RS09035 | -
3-methylbutanoyl-ACPmalonyl-[acyl-carrier-protein] C-acyltransferase (decarboxylating) | 3-methylbutanoyl-ACP,isovaleryl-ACP + H+ + Malonyl-[acyl-carrier protein] => 5-methyl-3-oxo-hexanoyl-ACP + acyl carrier protein + CO2 | cytosol | 2.3.1.41 | EFME1636_RS09020 and EFME1636_RS09040 | -
5-methyl-3-oxo-hexanoyl-ACPNADP+ oxidoreductase | 5-methyl-3-oxo-hexanoyl-ACP + H+ + NADPH <=> 5-methyl-3-hydroxy-hexanoyl-ACP + NADP+ | cytosol | 1.1.1.100 | EFME1636_RS07400 or EFME1636_RS09035 | -
5-methyl-3-hydroxy-hexanoyl-ACP hydro-lyase | 5-methyl-3-hydroxy-hexanoyl-ACP => 5-methyl-trans-hex-2-enoyl-ACP + H2O | cytosol | 4.2.1.59 | - | -
5-methyl-trans-hex-2-enoyl-ACPNAD+ oxidoreductase (A-specific) | 5-methyl-trans-hex-2-enoyl-ACP + H+ + NADH => 5-methyl-hexanoyl-ACP + NAD+ | cytosol | 1.3.1.9 | EFME1636_RS04860 | -
5-methyl-hexanoyl-ACPmalonyl-[acyl-carrier-protein] C-acyltransferase (decarboxylating) | 5-methyl-hexanoyl-ACP + H+ + Malonyl-[acyl-carrier protein] => 7-methyl-3-oxo-octanoyl-ACP + acyl carrier protein + CO2 | cytosol | 2.3.1.41 | EFME1636_RS09020 and EFME1636_RS09040 | -
7-methyl-3-oxo-octanoyl-ACPNADP+ oxidoreductase | 7-methyl-3-oxo-octanoyl-ACP + H+ + NADPH <=> 7-methyl-3-hydroxy-octanoyl-ACP + NADP+ | cytosol | 1.1.1.100 | EFME1636_RS07400 or EFME1636_RS09035 | -
7-methyl-3-hydroxy-octanoyl-ACP hydro-lyase | 7-methyl-3-hydroxy-octanoyl-ACP => 7-methyl-trans-oct-2-enoyl-ACP + H2O | cytosol | 4.2.1.59 | - | -
7-methyl-trans-oct-2-enoyl-ACPNAD+ oxidoreductase (A-specific) | 7-methyl-trans-oct-2-enoyl-ACP + H+ + NADH => 7-methyl-octanoyl-ACP + NAD+ | cytosol | 1.3.1.9 | EFME1636_RS04860 | -
7-methyl-octanoyl-ACPmalonyl-[acyl-carrier-protein] C-acyltransferase (decarboxylating) | 7-methyl-octanoyl-ACP + H+ + Malonyl-[acyl-carrier protein] => 9-methyl-3-oxo-decanoyl-ACP + acyl carrier protein + CO2 | cytosol | 2.3.1.41 | EFME1636_RS09040 and EFME1636_RS09020 | -
9-methyl-3-oxo-decanoyl-ACPNADP+ oxidoreductase | 9-methyl-3-oxo-decanoyl-ACP + H+ + NADPH <=> 9-methyl-3-hydroxy-decanoyl-ACP + NADP+ | cytosol | 1.1.1.100 | EFME1636_RS07400 or EFME1636_RS09035 | -
9-methyl-3-hydroxy-decanoyl-ACP hydro-lyase | 9-methyl-3-hydroxy-decanoyl-ACP => 9-methyl-trans-dec-2-enoyl-ACP + H2O | cytosol | 4.2.1.59 | - | -
9-methyl-trans-dec-2-enoyl-ACPNAD+ oxidoreductase (A-specific) | 9-methyl-trans-dec-2-enoyl-ACP + H+ + NADH => 9-methyl-decanoyl-ACP + NAD+ | cytosol | 1.3.1.9 | EFME1636_RS04860 | -
9-methyl-decanoyl-ACPmalonyl-[acyl-carrier-protein] C-acyltransferase (decarboxylating) | 9-methyl-decanoyl-ACP + H+ + Malonyl-[acyl-carrier protein] => 11-methyl-3-oxo-dodecanoyl-ACP + acyl carrier protein + CO2 | cytosol | 2.3.1.41 | EFME1636_RS09040 and EFME1636_RS09020 | -
11-methyl-3-oxo-dodecanoyl-ACPNADP+ oxidoreductase | 11-methyl-3-oxo-dodecanoyl-ACP + H+ + NADPH <=> 11-methyl-3-hydroxy-dodecanoyl-ACP + NADP+ | cytosol | 1.1.1.100 | EFME1636_RS09035 or EFME1636_RS07400 | -
11-methyl-3-hydroxy-dodecanoyl-ACP hydro-lyase | 11-methyl-3-hydroxy-dodecanoyl-ACP => 11-methyl-trans-dodec-2-enoyl-ACP + H2O | cytosol | 4.2.1.59 | - | -
11-methyl-trans-dodec-2-enoyl-ACPNAD+ oxidoreductase (A-specific) | 11-methyl-trans-dodec-2-enoyl-ACP + H+ + NADH => 11-methyl-dodecanoyl-ACP + NAD+ | cytosol | 1.3.1.9 | EFME1636_RS04860 | -
11-methyl-dodecanoyl-ACPmalonyl-[acyl-carrier-protein] C-acyltransferase (decarboxylating) | 11-methyl-dodecanoyl-ACP + H+ + Malonyl-[acyl-carrier protein] => 13-methyl-3-oxo-tetra-decanoyl-ACP + acyl carrier protein + CO2 | cytosol | 2.3.1.41 | EFME1636_RS09020 and EFME1636_RS09040 | -
13-methyl-3-oxo-tetra-decanoyl-ACPNADP+ oxidoreductase | 13-methyl-3-oxo-tetra-decanoyl-ACP + H+ + NADPH <=> 13-methyl-3-hydroxy-tetra-decanoyl-ACP + NADP+ | cytosol | 1.1.1.100 | EFME1636_RS07400 or EFME1636_RS09035 | -
13-methyl-3-hydroxy-tetra-decanoyl-ACP hydro-lyase | 13-methyl-3-hydroxy-tetra-decanoyl-ACP => 13-methyl-trans-tetra-dec-2-enoyl-ACP + H2O | cytosol | 4.2.1.59 | - | -
13-methyl-trans-tetra-dec-2-enoyl-ACPNAD+ oxidoreductase (A-specific) | 13-methyl-trans-tetra-dec-2-enoyl-ACP + H+ + NADH => 13-methyl-tetra-decanoyl-ACP + NAD+ | cytosol | 1.3.1.9 | EFME1636_RS04860 | -
13-methyl-tetra-decanoyl-ACPmalonyl-[acyl-carrier-protein] C-acyltransferase (decarboxylating) | 13-methyl-tetra-decanoyl-ACP + H+ + Malonyl-[acyl-carrier protein] => 15-methyl-3-oxo-hexa-decanoyl-ACP + acyl carrier protein + CO2 | cytosol | 2.3.1.41 | EFME1636_RS09020 and EFME1636_RS09040 | -
15-methyl-3-oxo-hexa-decanoyl-ACPNADP+ oxidoreductase | 15-methyl-3-oxo-hexa-decanoyl-ACP + H+ + NADPH <=> 15-methyl-3-hydroxy-hexa-decanoyl-ACP + NADP+ | cytosol | 1.1.1.100 | EFME1636_RS09035 or EFME1636_RS07400 | -
15-methyl-3-hydroxy-hexa-decanoyl-ACP hydro-lyase | 15-methyl-3-hydroxy-hexa-decanoyl-ACP => 15-methyl-trans-hexa-dec-2-enoyl-ACP + H2O | cytosol | 4.2.1.59 | - | -
15-methyl-trans-hexa-dec-2-enoyl-ACPNAD+ oxidoreductase (A-specific) | 15-methyl-trans-hexa-dec-2-enoyl-ACP + H+ + NADH => 15-methyl-hexa-decanoyl-ACP + NAD+ | cytosol | 1.3.1.9 | EFME1636_RS04860 | -
4-methyl-3-oxo-hexanoyl-ACPmalonyl-[acyl-carrier-protein] C-acyltransferase (decarboxylating) | 2-methylbutanoyl-ACP,2-methylbutyryl-ACP + H+ + Malonyl-[acyl-carrier protein] => 4-methyl-3-oxo-hexanoyl-ACP + acyl carrier protein + CO2 | cytosol | 2.3.1.41 | EFME1636_RS09040 and EFME1636_RS09020 | -
4-methyl-3-oxo-hexanoyl-ACPNADP+ oxidoreductase | 4-methyl-3-oxo-hexanoyl-ACP + H+ + NADPH <=> 4-methyl-3-hydroxy-hexanoyl-ACP + NADP+ | cytosol | 1.1.1.100 | EFME1636_RS07400 or EFME1636_RS09035 | -
4-methyl-3-hydroxy-hexanoyl-ACP hydro-lyase | 4-methyl-3-hydroxy-hexanoyl-ACP => 4-methyl-trans-hex-2-enoyl-ACP + H2O | cytosol | 4.2.1.59 | - | -
4-methyl-trans-hex-2-enoyl-ACPNAD+ oxidoreductase (A-specific) | 4-methyl-trans-hex-2-enoyl-ACP + H+ + NADH => 4-methyl-hexanoyl-ACP + NAD+ | cytosol | 1.3.1.9 | EFME1636_RS04860 | -
4-methyl-hexanoyl-ACPmalonyl-[acyl-carrier-protein] C-acyltransferase (decarboxylating) | 4-methyl-hexanoyl-ACP + H+ + Malonyl-[acyl-carrier protein] => 6-methyl-3-oxo-octanoyl-ACP + acyl carrier protein + CO2 | cytosol | 2.3.1.41 | EFME1636_RS09020 and EFME1636_RS09040 | -
6-methyl-3-oxo-octanoyl-ACPNADP+ oxidoreductase | 6-methyl-3-oxo-octanoyl-ACP + H+ + NADPH <=> 6-methyl-3-hydroxy-octanoyl-ACP + NADP+ | cytosol | 1.1.1.100 | EFME1636_RS09035 or EFME1636_RS07400 | -
6-methyl-3-hydroxy-octanoyl-ACP hydro-lyase | 6-methyl-3-hydroxy-octanoyl-ACP => 6-methyl-trans-oct-2-enoyl-ACP + H2O | cytosol | 4.2.1.59 | - | -
6-methyl-trans-oct-2-enoyl-ACPNAD+ oxidoreductase (A-specific) | 6-methyl-trans-oct-2-enoyl-ACP + H+ + NADH => 6-methyl-octanoyl-ACP + NAD+ | cytosol | 1.3.1.9 | EFME1636_RS04860 | -
6-methyl-octanoyl-ACPmalonyl-[acyl-carrier-protein] C-acyltransferase (decarboxylating) | 6-methyl-octanoyl-ACP + H+ + Malonyl-[acyl-carrier protein] => 8-methyl-3-oxo-decanoyl-ACP + acyl carrier protein + CO2 | cytosol | 2.3.1.41 | EFME1636_RS09020 and EFME1636_RS09040 | -
8-methyl-3-oxo-decanoyl-ACPNADP+ oxidoreductase | 8-methyl-3-oxo-decanoyl-ACP + H+ + NADPH <=> 8-methyl-3-hydroxy-decanoyl-ACP + NADP+ | cytosol | 1.1.1.100 | EFME1636_RS09035 or EFME1636_RS07400 | -
8-methyl-3-hydroxy-decanoyl-ACP hydro-lyase | 8-methyl-3-hydroxy-decanoyl-ACP => 8-methyl-trans-dec-2-enoyl-ACP + H2O | cytosol | 4.2.1.59 | - | -
8-methyl-trans-dec-2-enoyl-ACPNAD+ oxidoreductase (A-specific) | 8-methyl-trans-dec-2-enoyl-ACP + H+ + NADH => 8-methyl-decanoyl-ACP + NAD+ | cytosol | 1.3.1.9 | EFME1636_RS04860 | -
8-methyl-decanoyl-ACPmalonyl-[acyl-carrier-protein] C-acyltransferase (decarboxylating) | 8-methyl-decanoyl-ACP + H+ + Malonyl-[acyl-carrier protein] => 10-methyl-3-oxo-dodecanoyl-ACP + acyl carrier protein + CO2 | cytosol | 2.3.1.41 | EFME1636_RS09040 and EFME1636_RS09020 | -
10-methyl-3-oxo-dodecanoyl-ACPNADP+ oxidoreductase | 10-methyl-3-oxo-dodecanoyl-ACP + H+ + NADPH <=> 10-methyl-3-hydroxy-dodecanoyl-ACP + NADP+ | cytosol | 1.1.1.100 | EFME1636_RS07400 or EFME1636_RS09035 | -
10-methyl-3-hydroxy-dodecanoyl-ACP hydro-lyase | 10-methyl-3-hydroxy-dodecanoyl-ACP => 10-methyl-trans-dodec-2-enoyl-ACP + H2O | cytosol | 4.2.1.59 | - | -
10-methyl-trans-dodec-2-enoyl-ACPNAD+ oxidoreductase (A-specific) | 10-methyl-trans-dodec-2-enoyl-ACP + H+ + NADH => 10-methyl-dodecanoyl-ACP + NAD+ | cytosol | 1.3.1.9 | EFME1636_RS04860 | -
10-methyl-dodecanoyl-ACPmalonyl-[acyl-carrier-protein] C-acyltransferase (decarboxylating) | 10-methyl-dodecanoyl-ACP + H+ + Malonyl-[acyl-carrier protein] => 12-methyl-3-oxo-tetra-decanoyl-ACP + acyl carrier protein + CO2 | cytosol | 2.3.1.41 | EFME1636_RS09040 and EFME1636_RS09020 | -
12-methyl-3-oxo-tetra-decanoyl-ACPNADP+ oxidoreductase | 12-methyl-3-oxo-tetra-decanoyl-ACP + H+ + NADPH <=> 12-methyl-3-hydroxy-tetra-decanoyl-ACP + NADP+ | cytosol | 1.1.1.100 | EFME1636_RS09035 or EFME1636_RS07400 | -
12-methyl-3-hydroxy-tetra-decanoyl-ACP hydro-lyase | 12-methyl-3-hydroxy-tetra-decanoyl-ACP => 12-methyl-trans-tetra-dec-2-enoyl-ACP + H2O | cytosol | 4.2.1.59 | - | -
12-methyl-trans-tetra-dec-2-enoyl-ACPNAD+ oxidoreductase (A-specific) | 12-methyl-trans-tetra-dec-2-enoyl-ACP + H+ + NADH => 12-methyl-tetra-decanoyl-ACP + NAD+ | cytosol | 1.3.1.9 | EFME1636_RS04860 | -
12-methyl-tetra-decanoyl-ACPmalonyl-[acyl-carrier-protein] C-acyltransferase (decarboxylating) | 12-methyl-tetra-decanoyl-ACP + H+ + Malonyl-[acyl-carrier protein] => 14-methyl-3-oxo-hexa-decanoyl-ACP + acyl carrier protein + CO2 | cytosol | 2.3.1.41 | EFME1636_RS09020 and EFME1636_RS09040 | -
14-methyl-3-oxo-hexa-decanoyl-ACPNADP+ oxidoreductase | 14-methyl-3-oxo-hexa-decanoyl-ACP + H+ + NADPH <=> 14-methyl-3-hydroxy-hexa-decanoyl-ACP + NADP+ | cytosol | 1.1.1.100 | EFME1636_RS09035 or EFME1636_RS07400 | -
14-methyl-3-hydroxy-hexa-decanoyl-ACP hydro-lyase | 14-methyl-3-hydroxy-hexa-decanoyl-ACP => 14-methyl-trans-hexa-dec-2-enoyl-ACP + H2O | cytosol | 4.2.1.59 | - | -
14-methyl-trans-hexa-dec-2-enoyl-ACPNAD+ oxidoreductase (A-specific) | 14-methyl-trans-hexa-dec-2-enoyl-ACP + H+ + NADH => 14-methyl-hexa-decanoyl-ACP + NAD+ | cytosol | 1.3.1.9 | EFME1636_RS04860 | -
enoyl-[acyl-carrier-protein] reductase (NADH) (n-C10:0) | H+ + NADH + trans-Dec-2-enoyl-[acyl-carrier protein] => Decanoyl-ACP (n-C10:0ACP) + NAD+ | cytosol | 1.3.1.9 | EFME1636_RS04860 | -
3-oxoacyl-[acyl-carrier-protein] synthase (n-C12:0) | Decanoyl-ACP (n-C10:0ACP) + H+ + Malonyl-[acyl-carrier protein] => 3-Oxododecanoyl-[acyl-carrier protein] + acyl carrier protein + CO2 | cytosol | 2.3.1.41 | EFME1636_RS09040 and EFME1636_RS09020 | -
3-oxoacyl-[acyl-carrier-protein] reductase (n-C12:0) | 3-Oxododecanoyl-[acyl-carrier protein] + H+ + NADPH <=> (R)-3-Hydroxydodecanoyl-[acyl-carrier protein] + NADP+ | cytosol | 1.1.1.100 | EFME1636_RS07400 or EFME1636_RS09035 | -
10-methyl-trans-undec-2-enoyl-ACPNAD+ oxidoreductase (A-specific) | 10-methyl-trans-undec-2-enoyl-ACP + H+ + NADH => 10-methyl-undecanoyl-ACP + NAD+ | cytosol | 1.3.1.9 | EFME1636_RS04860 | -
10-methyl-undecanoyl-ACPmalonyl-[acyl-carrier-protein] C-acyltransferase (decarboxylating) | 10-methyl-undecanoyl-ACP + H+ + Malonyl-[acyl-carrier protein] => 12-methyl-3-oxo-tridecanoyl-ACP + acyl carrier protein + CO2 | cytosol | 2.3.1.41 | EFME1636_RS09020 and EFME1636_RS09040 | -
12-methyl-3-oxo-tridecanoyl-ACPNADP+ oxidoreductase | 12-methyl-3-oxo-tridecanoyl-ACP + H+ + NADPH <=> 12-methyl-3-hydroxy-tridecanoyl-ACP + NADP+ | cytosol | 1.1.1.100 | EFME1636_RS09035 or EFME1636_RS07400 | -
enoyl-[acyl-carrier-protein] reductase (NADH) (n-C12:0) | H+ + NADH + trans-Dodec-2-enoyl-[acyl-carrier protein] => Dodecanoyl-ACP (n-C12:0ACP) + NAD+ | cytosol | 1.3.1.9 | EFME1636_RS04860 | -
3-oxoacyl-[acyl-carrier-protein] synthase (n-C14:0) | Dodecanoyl-ACP (n-C12:0ACP) + H+ + Malonyl-[acyl-carrier protein] => 3-Oxotetradecanoyl-[acyl-carrier protein] + acyl carrier protein + CO2 | cytosol | 2.3.1.41 | EFME1636_RS09020 and EFME1636_RS09040 | -
3-oxoacyl-[acyl-carrier-protein] reductase (n-C14:0) | 3-Oxotetradecanoyl-[acyl-carrier protein] + H+ + NADPH <=> (R)-3-Hydroxytetradecanoyl-[acyl-carrier protein] + NADP+ | cytosol | 1.1.1.100 | EFME1636_RS09035 or EFME1636_RS07400 | -
12-methyl-trans-tridec-2-enoyl-ACPNAD+ oxidoreductase (A-specific) | 12-methyl-trans-tridec-2-enoyl-ACP + H+ + NADH => 12-methyl-tridecanoyl-ACP + NAD+ | cytosol | 1.3.1.9 | EFME1636_RS04860 | -
12-methyl-tridecanoyl-ACPmalonyl-[acyl-carrier-protein] C-acyltransferase (decarboxylating) | 12-methyl-tridecanoyl-ACP + H+ + Malonyl-[acyl-carrier protein] => 14-methyl-3-oxo-pentadecanoyl-ACP + acyl carrier protein + CO2 | cytosol | 2.3.1.41 | EFME1636_RS09040 and EFME1636_RS09020 | -
14-methyl-3-oxo-pentadecanoyl-ACPNADP+ oxidoreductase | 14-methyl-3-oxo-pentadecanoyl-ACP + H+ + NADPH <=> 14-methyl-3-hydroxy-pentadecanoyl-ACP + NADP+ | cytosol | 1.1.1.100 | EFME1636_RS07400 or EFME1636_RS09035 | -
enoyl-[acyl-carrier-protein] reductase (NADH) (n-C14:0) | H+ + NADH + trans-Tetradec-2-enoyl-[acyl-carrier protein] => Myristoyl-ACP (n-C14:0ACP) + NAD+ | cytosol | 1.3.1.9 | EFME1636_RS04860 | -
3-oxoacyl-[acyl-carrier-protein] synthase (n-C16:0) | H+ + Malonyl-[acyl-carrier protein] + Myristoyl-ACP (n-C14:0ACP) => 3-Oxohexadecanoyl-[acyl-carrier protein] + acyl carrier protein + CO2 | cytosol | 2.3.1.41 | EFME1636_RS09040 and EFME1636_RS09020 | -
3-oxoacyl-[acyl-carrier-protein] reductase (n-C16:0) | 3-Oxohexadecanoyl-[acyl-carrier protein] + H+ + NADPH <=> R-3-hydroxypalmitoyl-[acyl-carrier protein] + NADP+ | cytosol | 1.1.1.100 | EFME1636_RS09035 or EFME1636_RS07400 | -
14-methyl-trans-pentadec-2-enoyl-ACPNAD+ oxidoreductase (A-specific) | 14-methyl-trans-pentadec-2-enoyl-ACP + H+ + NADH => 14-methyl-pentadecanoyl-ACP + NAD+ | cytosol | 1.3.1.9 | EFME1636_RS04860 | -
enoyl-[acyl-carrier-protein] reductase (NADH) (n-C16:0) | H+ + NADH + trans-Hexadec-2-enoyl-[acyl-carrier protein] => NAD+ + Palmitoyl-ACP (n-C16:0ACP) | cytosol | 1.3.1.9 | EFME1636_RS04860 | -
3-oxoacyl-[acyl-carrier-protein] synthase (n-C18:0) | H+ + Malonyl-[acyl-carrier protein] + Palmitoyl-ACP (n-C16:0ACP) => 3-Oxooctadecanoyl-[acyl-carrier protein] + acyl carrier protein + CO2 | cytosol | 2.3.1.41 | EFME1636_RS09020 and EFME1636_RS09040 | -
3-oxoacyl-[acyl-carrier-protein] reductase (n-C18:0) | 3-Oxooctadecanoyl-[acyl-carrier protein] + H+ + NADPH <=> (R)-3-Hydroxyoctadecanoyl-[acyl-carrier protein] + NADP+ | cytosol | 1.1.1.100 | EFME1636_RS07400 or EFME1636_RS09035 | -
enoyl-[acyl-carrier-protein] reductase (NADH) (n-C18:0) | H+ + NADH + trans-octadec-2-enoyl-[acyl-carrier protein] => NAD+ + Octadecanoyl-ACP (n-C18:0ACP) | cytosol | 1.3.1.9 | EFME1636_RS04860 | -
enoyl-[acyl-carrier-protein] reductase (NADH) (n-C4:0) | But-2-enoyl-[acyl-carrier protein] + H+ + NADH => Butyryl-ACP (n-C4:0ACP) + NAD+ | cytosol | 1.3.1.9 | EFME1636_RS04860 | -
3-oxoacyl-[acyl-carrier-protein] synthase (n-C6:0) | Butyryl-ACP (n-C4:0ACP) + H+ + Malonyl-[acyl-carrier protein] => 3-Oxohexanoyl-[acyl-carrier protein] + acyl carrier protein + CO2 | cytosol | 2.3.1.41 | EFME1636_RS09040 and EFME1636_RS09020 | -
3-oxoacyl-[acyl-carrier-protein] reductase (n-C6:0) | 3-Oxohexanoyl-[acyl-carrier protein] + H+ + NADPH <=> (R)-3-Hydroxyhexanoyl-[acyl-carrier protein] + NADP+ | cytosol | 1.1.1.100 | EFME1636_RS09035 or EFME1636_RS07400 | -
4-methyl-trans-pent-2-enoyl-ACPNAD+ oxidoreductase (A-specific) | 4-methyl-trans-pent-2-enoyl-ACP + H+ + NADH => 4-methyl-pentanoyl-ACP + NAD+ | cytosol | 1.3.1.9 | EFME1636_RS04860 | -
4-methyl-pentanoyl-ACPmalonyl-[acyl-carrier-protein] C-acyltransferase (decarboxylating) | 4-methyl-pentanoyl-ACP + H+ + Malonyl-[acyl-carrier protein] => 6-methyl-3-oxo-heptanoyl-ACP + acyl carrier protein + CO2 | cytosol | 2.3.1.41 | EFME1636_RS09040 and EFME1636_RS09020 | -
6-methyl-3-oxo-heptanoyl-ACPNADP+ oxidoreductase | 6-methyl-3-oxo-heptanoyl-ACP + H+ + NADPH <=> 6-methyl-3-hydroxy-heptanoyl-ACP + NADP+ | cytosol | 1.1.1.100 | EFME1636_RS09035 or EFME1636_RS07400 | -
enoyl-[acyl-carrier-protein] reductase (NADH) (n-C6:0) | H+ + NADH + trans-Hex-2-enoyl-[acyl-carrier protein] => Hexanoyl-ACP (n-C6:0ACP) + NAD+ | cytosol | 1.3.1.9 | EFME1636_RS04860 | -
3-oxoacyl-[acyl-carrier-protein] synthase (n-C8:0) | H+ + Hexanoyl-ACP (n-C6:0ACP) + Malonyl-[acyl-carrier protein] => 3-Oxooctanoyl-[acyl-carrier protein] + acyl carrier protein + CO2 | cytosol | 2.3.1.41 | EFME1636_RS09040 and EFME1636_RS09020 | -
3-oxoacyl-[acyl-carrier-protein] reductase (n-C8:0) | 3-Oxooctanoyl-[acyl-carrier protein] + H+ + NADPH <=> (R)-3-Hydroxyoctanoyl-[acyl-carrier protein] + NADP+ | cytosol | 1.1.1.100 | EFME1636_RS09035 or EFME1636_RS07400 | -
6-methyl-trans-hept-2-enoyl-ACPNAD+ oxidoreductase (A-specific) | 6-methyl-trans-hept-2-enoyl-ACP + H+ + NADH => 6-methyl-heptanoyl-ACP + NAD+ | cytosol | 1.3.1.9 | EFME1636_RS04860 | -
6-methyl-heptanoyl-ACPmalonyl-[acyl-carrier-protein] C-acyltransferase (decarboxylating) | 6-methyl-heptanoyl-ACP + H+ + Malonyl-[acyl-carrier protein] => 8-methyl-3-oxo-nonanoyl-ACP + acyl carrier protein + CO2 | cytosol | 2.3.1.41 | EFME1636_RS09020 and EFME1636_RS09040 | -
8-methyl-3-oxo-nonanoyl-ACPNADP+ oxidoreductase | 8-methyl-3-oxo-nonanoyl-ACP + H+ + NADPH <=> 8-methyl-3-hydroxy-nonanoyl-ACP + NADP+ | cytosol | 1.1.1.100 | EFME1636_RS09035 or EFME1636_RS07400 | -
enoyl-[acyl-carrier-protein] reductase (NADH) (n-C8:0) | H+ + NADH + trans-Oct-2-enoyl-[acyl-carrier protein] => NAD+ + Octanoyl-ACP (n-C8:0ACP) | cytosol | 1.3.1.9 | EFME1636_RS04860 | -
3-oxoacyl-[acyl-carrier-protein] synthase (n-C10:0) | H+ + Malonyl-[acyl-carrier protein] + Octanoyl-ACP (n-C8:0ACP) => 3-Oxodecanoyl-[acyl-carrier protein] + acyl carrier protein + CO2 | cytosol | 2.3.1.41 | EFME1636_RS09020 and EFME1636_RS09040 | -
3-oxoacyl-[acyl-carrier-protein] reductase (n-C10:0) | 3-Oxodecanoyl-[acyl-carrier protein] + H+ + NADPH <=> (R)-3-Hydroxydecanoyl-[acyl-carrier protein] + NADP+ | cytosol | 1.1.1.100 | EFME1636_RS09035 or EFME1636_RS07400 | -
8-methyl-trans-non-2-enoyl-ACPNAD+ oxidoreductase (A-specific) | 8-methyl-trans-non-2-enoyl-ACP + H+ + NADH => 8-methyl-nonanoyl-ACP + NAD+ | cytosol | 1.3.1.9 | EFME1636_RS04860 | -
8-methyl-nonanoyl-ACPmalonyl-[acyl-carrier-protein] C-acyltransferase (decarboxylating) | 8-methyl-nonanoyl-ACP + H+ + Malonyl-[acyl-carrier protein] => 10-methyl-3-oxo-undecanoyl-ACP + acyl carrier protein + CO2 | cytosol | 2.3.1.41 | EFME1636_RS09040 and EFME1636_RS09020 | -
10-methyl-3-oxo-undecanoyl-ACPNADP+ oxidoreductase | 10-methyl-3-oxo-undecanoyl-ACP + H+ + NADPH <=> 10-methyl-3-hydroxy-undecanoyl-ACP + NADP+ | cytosol | 1.1.1.100 | EFME1636_RS07400 or EFME1636_RS09035 | -
3-hydroxyacyl-CoA dehydratase (3-hydroxybutanoyl-CoA) | (S)-3-hydroxybutanoyl-CoA(4-) <=> crotonoyl-CoA(4-) + H2O | cytosol | 4.2.1.17 | WP_002291977.1 | -
3-hydroxyacyl-CoA dehydratase (3-hydroxyisobutyryl-CoA) | 2-Methylprop-2-enoyl-CoA + H2O => (S)-3-Hydroxyisobutyryl-CoA | cytosol | 4.2.1.17 | WP_002291977.1 | -
3-hydroxyacyl-CoA dehydratase (3-hydroxyoctanoyl-CoA) | (S)-3-Hydroxyoctanoyl-CoA <=> H2O + trans-Oct-2-enoyl-CoA | cytosol | 4.2.1.17 | WP_002291977.1 | -
3-hydroxyacyl-CoA dehydratase (3-hydroxydecanoyl-CoA) | (S)-3-Hydroxydecanoyl-CoA <=> trans-Dec-2-enoyl-CoA + H2O | cytosol | 4.2.1.17 | WP_002291977.1 | -
3-hydroxyacyl-CoA dehydratase (3-hydroxydodecanoyl-CoA) | (S)-3-Hydroxydodecanoyl-CoA <=> trans-Dodec-2-enoyl-CoA + H2O | cytosol | 4.2.1.17 | WP_002291977.1 | -
3-hydroxyacyl-CoA dehydratase (3-hydroxytetradecanoyl-CoA) | (S)-3-Hydroxytetradecanoyl-CoA <=> H2O + trans-Tetradec-2-enoyl-CoA | cytosol | 4.2.1.17 | WP_002291977.1 | -
3-hydroxyacyl-CoA dehydratase (3-hydroxyhexadecanoyl-CoA) | (S)-3-Hydroxyhexadecanoyl-CoA <=> H2O + trans-Hexadec-2-enoyl-CoA | cytosol | 4.2.1.17 | WP_002291977.1 | -
2-Methylprop-2-enoyl-CoA (2-Methylbut-2-enoyl-CoA) | 2-methylcrotonoyl-CoA(4-) + H2O <=> (2S,3S)-3-hydroxy-2-methylbutanoyl-CoA(4-) | cytosol | 4.2.1.17 | WP_002291977.1 | -
Fatty-Acid- Coenzyme A Ligase (Tetradecanoate) | ATP + CoA + tetradecanoate (n-C14:0) => AMP + Diphosphate + Tetradecanoyl-CoA (n-C14:0CoA) | cytosol | 6.2.1.3 | EFME1636_RS09915 | -
C160 Fatty Acid Activation | ATP + CoA + Hexadecanoate (n-C16:0) => AMP + Palmitoyl-CoA (n-C16:0CoA) + Diphosphate | cytosol | 6.2.1.3 | EFME1636_RS09915 | -
Fatty-Acid- Coenzyme A Ligase (Hexadecenoate) | ATP + CoA + Hexadecenoate (n-C16:1) <=> AMP + Hexadecenoyl-CoA (n-C16:1CoA) + Diphosphate | cytosol | - | EFME1636_RS09915 | -
C180 Fatty Acid Activation | ATP + CoA + octadecanoate (n-C18:0) => AMP + Diphosphate + Stearoyl-CoA (n-C18:0CoA) | cytosol | 6.2.1.3 | EFME1636_RS09915 | -
C181 Fatty Acid Activation | ATP + CoA + octadecenoate (n-C18:1) => AMP + Octadecenoyl-CoA (n-C18:1CoA) + Diphosphate | cytosol | 6.2.1.3 | EFME1636_RS09915 | -
fatty-acid--CoA ligase (ANTEISO15) | ATP + CoA + Fatty acid (Anteiso-C15:0) <=> fa4coa,Anteiso-C15:0 CoA Anteisopentadecanoyl-CoA + AMP + Diphosphate | cytosol | 6.2.1.3 | EFME1636_RS09915 | -
fatty-acid--CoA ligase (ANTEISO17) | ATP + CoA + Fatty acid (Anteiso-C17:0) <=> fa12coa,Anteiso-C17:0 CoA Anteisoheptadecanoyl-CoA + AMP + Diphosphate | cytosol | 6.2.1.3 | EFME1636_RS09915 | -
fatty-acid--CoA ligase (ISO14) | ATP + CoA + Fatty acid (Iso-C14:0) <=> AMP + fa1coa,Iso-C14:0 CoA Isotetradecanoyl-CoA + Diphosphate | cytosol | 6.2.1.3 | EFME1636_RS09915 | -
fatty-acid--CoA ligase (ISO15) | ATP + CoA + Fatty acid (Iso-C15:0) <=> AMP + fa3coa,Iso-C15:0 CoA Isopentadecanoyl-CoA + Diphosphate | cytosol | 6.2.1.3 | EFME1636_RS09915 | -
fatty-acid--CoA ligase (ISO16) | ATP + CoA + Fatty acid (iso-C16:0) <=> AMP + fa6coa,Iso-C16:0 CoA Isohexadecanoyl-CoA + Diphosphate | cytosol | 6.2.1.3 | EFME1636_RS09915 | -
fatty-acid--CoA ligase (ISO17) | ATP + CoA + Fatty acid (Iso-C17:0) <=> AMP + fa11coa, Iso-C17:0 CoA Isoheptadecanoyl-CoA + Diphosphate | cytosol | 6.2.1.3 | EFME1636_RS09915 | -
beta-ketoacyl-ACP synthase | Acetyl-ACP + H+ + Malonyl-[acyl-carrier protein] => acyl carrier protein + Acetoacetyl-ACP + CO2 | cytosol | 2.3.1.41 | EFME1636_RS09040 and EFME1636_RS09020 | -
3-oxoacyl-[acyl-carrier-protein] reductase (n-C4:0) | Acetoacetyl-ACP + H+ + NADPH <=> (3R)-3-Hydroxyacyl-[acyl-carrier protein] + NADP+ | cytosol | 1.1.1.100 | EFME1636_RS09035 or EFME1636_RS07400 | -
Palmitoyl Coenzyme A Hydrolase | arachidyl coenzyme A + H2O <=> arachidate + CoA + H+ | cytosol | - | WP_002289317.1 | -